Purine metabolism in Nitratidesulfovibrio vulgaris DP4
Subsystem of Desulfovibrio_1 (cgj-tang/MAMBO_MCMC_run), a genome-scale metabolic model of Nitratidesulfovibrio vulgaris DP4. It holds 44 reactions and 32 genes.
The model file names no subsystems; reactions are grouped by the subsystem or pathway that their identifiers have in BiGG, VMH, KEGG or MetaCyc, so a group may be only a fragment of its pathway.

- Phosphate + Inosine ⇌ HYXN + Ribose 1-phosphate in the cytosol_0. inosine phosphate alpha D ribosyltransferase (EC 2.4.2.1, 2.4.2.15), encoded by fig|391774.8.peg.1199.
- PRPP + HYXN → PPi + H+ + IMP in the cytosol_0. IMP diphosphate phospho D ribosyltransferase (EC 2.4.2.8), encoded by fig|391774.8.peg.1751.
- GTP + L-Aspartate + IMP → Phosphate + GDP + 2 H+ + Adenylosuccinate in the cytosol_0. IMP:L-aspartate ligase (GDP-forming) (EC 6.3.4.4), encoded by fig|391774.8.peg.339.
- Adenylosuccinate ⇌ AMP + Fumarate in the cytosol_0. N6 1 2 dicarboxyethylAMP AMP lyase fumarate forming (EC 4.3.2.2), encoded by (fig|391774.8.peg.595) or (fig|391774.8.peg.595).
- SAICAR ⇌ H+ + Fumarate + AICAR in the cytosol_0. 1 5 Phosphoribosyl 5 amino 4 N succinocarboxamide imidazole AMP lyase (EC 4.3.2.2), encoded by (fig|391774.8.peg.595) or (fig|391774.8.peg.595).
- 10-Formyltetrahydrofolate + AICAR ⇌ Tetrahydrofolate + FAICAR in the cytosol_0. 10 Formyltetrahydrofolate 5 phosphoribosyl 5 amino 4 imidazolecarboxamide formyltransferase (EC 2.1.2.3), encoded by (fig|391774.8.peg.309) and (fig|391774.8.peg.336).
- 10-Formyltetrahydrofolate + GAR ⇌ H+ + Tetrahydrofolate + N-Formyl-GAR in the cytosol_0. 10 Formyltetrahydrofolate 5 phosphoribosylglycinamide formyltransferase (EC 2.1.2.2), encoded by (fig|391774.8.peg.2460) or (fig|391774.8.peg.2460).
- H2O + ATP + L-Glutamine + N-Formyl-GAR → ADP + Phosphate + L-Glutamate + H+ + 5'-Phosphoribosylformylglycinamidine in the cytosol_0. 5 Phosphoribosylformylglycinamide L glutamine amido ligase ADP forming (EC 6.3.5.3), encoded by (fig|391774.8.peg.362) and (fig|391774.8.peg.362) and (fig|391774.8.peg.1718).
- ATP + 5'-Phosphoribosylformylglycinamidine ⇌ ADP + Phosphate + H+ + AIR in the cytosol_0. 2 Formamido N1 5 phosphoribosylacetamidine cyclo ligase ADP forming (EC 6.3.3.1), encoded by (fig|391774.8.peg.1880) or (fig|391774.8.peg.1880).
- H2O + IMP ⇌ FAICAR in the cytosol_0. IMP 1,2-hydrolase (decyclizing) (EC 2.1.2.3, 3.5.4.10), encoded by (fig|391774.8.peg.309) and (fig|391774.8.peg.336).
- H2O + NAD + IMP ⇌ NADH + H+ + XMP in the cytosol_0. IMP:NAD+ oxidoreductase (EC 1.1.1.205), encoded by fig|391774.8.peg.2162.
- H2O + NAD + HYXN ⇌ NADH + H+ + XAN in the cytosol_0. hypoxanthine NAD oxidoreductase (EC 1.17.1.4), encoded by (fig|391774.8.peg.1781) or (fig|391774.8.peg.1781).
- H2O + NAD + XAN → NADH + H+ + Urate in the cytosol_0. xanthine:NAD+ oxidoreductase (EC 1.1.1.204, 1.17.1.4), encoded by unknown gene and (fig|391774.8.peg.1781) and (fig|391774.8.peg.1781).
- PRPP + XAN → PPi + H+ + XMP in the cytosol_0. XMP:pyrophosphate phosphoribosyltransferase (EC 2.4.2.22, 2.4.2.8), encoded by (fig|391774.8.peg.1751) or (fig|391774.8.peg.2141).
- Phosphate + Xanthosine ⇌ XAN + Ribose 1-phosphate in the cytosol_0. Xanthosine:orthophosphate ribosyltransferase (EC 2.4.2.-, 2.4.2.1), encoded by fig|391774.8.peg.1199.
- Phosphate + Guanosine ⇌ Guanine + Ribose 1-phosphate in the cytosol_0. guanosine phosphate alpha D ribosyltransferase (EC 2.4.2.1, 2.4.2.15), encoded by fig|391774.8.peg.1199.
- PRPP + Guanine → PPi + H+ + GMP in the cytosol_0. GMP diphosphate 5 phospho alpha D ribosyltransferase (EC 2.4.2.22, 2.4.2.7, 2.4.2.8), encoded by (fig|391774.8.peg.1751) or (fig|391774.8.peg.2141).
- ATP + H+ + GMP ⇌ ADP + GDP in the cytosol_0. ATP GMP phosphotransferase (EC 2.7.4.8), encoded by (fig|391774.8.peg.2302) or (fig|391774.8.peg.2302).
- Phosphate + Deoxyguanosine ⇌ Guanine + deoxyribose-1-phosphate in the cytosol_0. Deoxyguanosine:orthophosphate ribosyltransferase (EC 2.4.2.1, 2.4.2.4), encoded by fig|391774.8.peg.1199.
- Phosphate + Deoxyadenosine ⇌ Adenine + deoxyribose-1-phosphate in the cytosol_0. Deoxyadenosine:orthophosphate ribosyltransferase (EC 2.4.2.1), encoded by fig|391774.8.peg.1199.
- H2O + H+ + Adenine → NH3 + HYXN in the cytosol_0. Adenine aminohydrolase (EC 3.5.4.2), encoded by fig|391774.8.peg.2730.
- Phosphate + Deoxyinosine ⇌ HYXN + deoxyribose-1-phosphate in the cytosol_0. Deoxyinosine:orthophosphate ribosyltransferase (EC 2.4.2.1, 2.4.2.4), encoded by fig|391774.8.peg.1199.
- H2O + Adenosine ⇌ D-Ribose + Adenine in the cytosol_0. Adenosine ribohydrolase (EC 3.2.2.1, 3.2.2.7, 3.2.2.8), encoded by fig|391774.8.peg.2578.
- Phosphate + Adenosine ⇌ Adenine + Ribose 1-phosphate in the cytosol_0. Adenosine phosphate alpha D ribosyltransferase (EC 2.4.2.1), encoded by fig|391774.8.peg.1199.
- H2O + Guanosine 3',5'-bis(diphosphate) → PPi + GDP in the cytosol_0. guanosine 3 5 bisdiphosphate 3 diphosphohydrolase (EC 3.1.7.2), encoded by fig|391774.8.peg.1342.
- ATP + AMP + H+ ⇌ 2 ADP in the cytosol_0. ATP:AMP phosphotransferase (EC 2.7.4.3), encoded by fig|391774.8.peg.1433.
- GTP + trdrd → H2O + dGTP + trdox in the cytosol_0. 2 Deoxyguanosine 5 triphosphate oxydized thioredoxin 2 oxidoreductase (EC 1.17.4.2), encoded by (fig|391774.8.peg.590) or (fig|391774.8.peg.2897).
- ATP + dGDP ⇌ ADP + dGTP in the cytosol_0. ATP dGDP phosphotransferase (EC 2.7.4.6), encoded by fig|391774.8.peg.1110.
- H2O + L-Glutamine + PRPP → PPi + L-Glutamate + H+ + 5-Phosphoribosylamine in the cytosol_0. 5 phosphoribosylamine diphosphate phospho alpha D ribosyltransferase glutamate amidating (EC 2.4.2.14), encoded by (fig|391774.8.peg.3018) or (fig|391774.8.peg.2701).
- ATP + Glycine + 5-Phosphoribosylamine → ADP + Phosphate + H+ + GAR in the cytosol_0. 5-Phospho-D-ribosylamine:glycine ligase (ADP-forming) (EC 6.3.4.13), encoded by fig|391774.8.peg.2684.
- ATP + GDP ⇌ ADP + GTP in the cytosol_0. ATP GDP phosphotransferase (EC 2.7.4.6), encoded by fig|391774.8.peg.1110.
- ATP + H+ + dGMP ⇌ ADP + dGDP in the cytosol_0. ATP:(d)GMP phosphotransferase (EC 2.7.4.12, 2.7.4.8), encoded by (fig|391774.8.peg.2302) or (fig|391774.8.peg.2302).
- ATP + L-Aspartate + 5'-Phosphoribosyl-4-carboxy-5-aminoimidazole → ADP + Phosphate + H+ + SAICAR in the cytosol_0. 1 5 Phosphoribosyl 5 amino 4 carboxyimidazole L aspartate ligase ADP forming (EC 6.3.2.6), encoded by (fig|391774.8.peg.2406) or (fig|391774.8.peg.1880).
- ATP + IDP ⇌ ADP + ITP in the cytosol_0. ATP IDP phosphotransferase (EC 2.7.4.6), encoded by fig|391774.8.peg.1110.
- H2O + ADPribose → AMP + 2 H+ + ribose-5-phosphate in the cytosol_0. ADPribose ribophosphohydrolase (EC 3.6.1.-, 3.6.1.13, 3.6.1.21), encoded by fig|391774.8.peg.1183.
- ATP + Sulfate ⇌ PPi + APS in the cytosol_0. ATP:sulfate adenylyltransferase (EC 2.7.7.4), encoded by fig|391774.8.peg.1774.
- ATP + APS ⇌ ADP + 3-phosphoadenylylsulfate + H+ in the cytosol_0. ATP:adenylylsulfate 3'-phosphotransferase (EC 2.7.1.25), encoded by fig|391774.8.peg.80.
- ATP + GTP ⇌ AMP + 2 H+ + Guanosine 5'-triphosphate,3'-diphosphate in the cytosol_0. ATP GTP 3 diphosphotransferase (EC 2.7.6.5), encoded by fig|391774.8.peg.1342.
- ATP → PPi + H+ + cAMP in the cytosol_0. ATP diphosphate lyase cyclizing 3 5 cyclic AMP forming (EC 4.6.1.1), encoded by ((fig|391774.8.peg.17) or (fig|391774.8.peg.1740) or (fig|391774.8.peg.2926)) or ((fig|391774.8.peg.2926) or (fig|391774.8.peg.1740) or (fig|391774.8.peg.17)).
- ATP + H+ + dAMP ⇌ ADP + dADP in the cytosol_0. ATP dAMP phosphotransferase (EC 2.7.4.11, 2.7.4.3), encoded by fig|391774.8.peg.1433.
- ATP + dADP ⇌ ADP + dATP in the cytosol_0. ATP dADP phosphotransferase (EC 2.7.4.6), encoded by fig|391774.8.peg.1110.
- H2O + 5-Hydroxyisourate → H+ + 5-Hydroxy-2-oxo-4-ureido-2,5-dihydro-1H-imidazole-5-carboxylate in the cytosol_0. 5-Hydroxyisourate amidohydrolase (EC 3.5.2.17), encoded by fig|391774.8.peg.634.
- 5-Hydroxy-2-oxo-4-ureido-2,5-dihydro-1H-imidazole-5-carboxylate → CO2 + (R)-Allantoin in the cytosol_0. rxn04457, encoded by unknown gene.
- ATP + trdrd → H2O + dATP + trdox in the cytosol_0. 2 Deoxyadenosine 5 triphosphate oxydized thioredoxin 2 oxidoreductase (EC 1.17.4.2), encoded by (fig|391774.8.peg.590) or (fig|391774.8.peg.2897).

Genes: fig|391774.8.peg.1751, fig|391774.8.peg.1199, fig|391774.8.peg.595, fig|391774.8.peg.1781, fig|391774.8.peg.80, fig|391774.8.peg.1342, fig|391774.8.peg.1433, fig|391774.8.peg.2730, fig|391774.8.peg.590, fig|391774.8.peg.2897, fig|391774.8.peg.2578, fig|391774.8.peg.3018, fig|391774.8.peg.2701, fig|391774.8.peg.1110, fig|391774.8.peg.339, fig|391774.8.peg.2302, fig|391774.8.peg.2141, fig|391774.8.peg.2406, fig|391774.8.peg.1880, fig|391774.8.peg.309, fig|391774.8.peg.336, fig|391774.8.peg.1183, fig|391774.8.peg.2684, fig|391774.8.peg.1774, fig|391774.8.peg.17, fig|391774.8.peg.1740, fig|391774.8.peg.2926, fig|391774.8.peg.2162, fig|391774.8.peg.362, fig|391774.8.peg.1718, fig|391774.8.peg.634, fig|391774.8.peg.2460